Gut microbiome atlas model msp_0521: Primary bile acid biosynthesis
Organism: [Ruminococcaceae] bacterium CIM:MAG 1403 (metagenomic species pangenome msp_0521)
8 reactions.
The model file names no subsystems; reactions are grouped by the subsystem or pathway that their identifiers have in BiGG, VMH, KEGG or MetaCyc, so a group may be only a fragment of its pathway.

1. Taurocholate amidohydrolase, EC 3.5.1.24
   H2O + Taurocholate <-> Taurine + Cholate  (cytosol)

2. chenodeoxycholoyltaurine amidohydrolase, EC 3.5.1.24, 3.5.1.74
   H2O + Taurochenodeoxycholate <-> Taurine + Chenodiol  (cytosol)

3. Glycochenodeoxycholate amidohydrolase, EC 3.5.1.24
   H2O + Glycochenodeoxycholate <-> Glycine + Chenodiol  (cytosol)

4. Glycocholate amidohydrolase, EC 3.5.1.24
   H2O + Glycocholate <-> Glycine + Cholate  (cytosol)

5. 3alpha,7alpha-Dihydroxy-5beta-cholestane:NAD+ oxidoreductase, EC 1.1.1.50, 1.1.1.53
   NADH + H+ + 7alpha-Hydroxy-5beta-cholestan-3-one -> NAD + 5beta-Cholestane-3alpha,7alpha-diol  (cytosol)

6. 3alpha,7alpha-Dihydroxy-5beta-cholestane:NADP+ oxidoreductase, EC 1.1.1.50, 1.1.1.53
   NADPH + H+ + 7alpha-Hydroxy-5beta-cholestan-3-one -> NADP + 5beta-Cholestane-3alpha,7alpha-diol  (cytosol)

7. 3alpha,7alpha,12alpha-Trihydroxy-5beta-cholestane:NAD+, EC 1.1.1.50, 1.1.1.53
   NADH + H+ + 7alpha,12alpha-Dihydroxy-5beta-cholestan-3-one -> NAD + 3alpha,7alpha,12alpha-Trihydroxycoprostane  (cytosol)

8. 3alpha,7alpha,12alpha-Trihydroxy-5beta-cholestane:NADP+, EC 1.1.1.50, 1.1.1.53
   NADPH + H+ + 7alpha,12alpha-Dihydroxy-5beta-cholestan-3-one -> NADP + 3alpha,7alpha,12alpha-Trihydroxycoprostane  (cytosol)